Organism: Methylococcus capsulatus
Category: Metabolite Pathway / Metabolic
Propagated by homology from SMP0000810

Summary
L-alanine is an essential component of proteins and peptidoglycan. The latter also contains about three molecules of D-alanine for every L-alanine. Only about 10 percent of the total alanine synthesized flows into peptidoglycan.There are at least 3 ways to begin the biosynthesis of alanine. The first method for alanine biosynthesis begins with L-cysteine produced from L-cysteine biosynthesis pathway. L-cysteine reacts with an [L-cysteine desulfurase] L-cysteine persulfide through a cysteine desulfurase resulting in a release of [L-cysteine desulfurase] l-cysteine persulfide and L-alanine. The second method starts with pyruvic acid reacting with L-glutamic acid through a glutamate-pyruvate aminotransferase resulting in a oxoglutaric acid and L-alanine. The third method starts with L-glutamic acid interacting with Alpha-ketoisovaleric acid through a valine transaminase resulting in an oxoglutaric acid and L-valine. L-valine reacts with pyruvic acid through a valine-pyruvate aminotransferase resulting Alpha-ketoisovaleric acid and L-alanine. This first step of the pathway, which can be catalyzed by either of two racemases (biosynthetic or catabolic), also serves an essential role in biosynthesis because its product, D-alanine, is an essential component of cell wall peptidoglycan (murein). D-alanine is metabolized by an ATP driven D-alanine ligase A and B resulting in D-alanyl-D-alanine. This product is incorporated into the peptidoglycan biosynthesis. L-alanine is metabolized with alanine racemase, either catabolic or metabolic resulting in a D-alanine. This compound reacts with water and a quinone through a D-amino acid dehydrogenase resulting in Pyruvic acid, hydroquinone and ammonium, thus entering the central metabolism and thereby can serve as a total source of carbon and energy. The role of the dadX racemase is degradative and dadX racemase can be induced by alanine and is subject to catabolite repression.

Pathway: L-Alanine Metabolism (SMP0511058)